1382926.3 (emmamglass/PATHGENN): Sulfur metabolism
Organism: Helicobacter pylori oki828
3 reactions and 2 genes.
The model file names no subsystems; reactions are grouped by the subsystem or pathway that their identifiers have in BiGG, VMH, KEGG or MetaCyc, so a group may be only a fragment of its pathway.
Identifiers like capn:CBG49_08815 are KEGG genes, often of other species, which seem to stand in for this genome's matching genes.

1. 3'-Phospho-5'-Adenylyl Sulfate 3'-Phosphohydrolase, EC 3.1.3.7
   H2O + 3-phosphoadenylylsulfate => Phosphate + APS  (cytosol)
   Genes: capn:CBG49_08815

2. dimethyl sulfide:menaquinone oxidoreductase, EC 1.8.5.3
   Methyl sulfide + H2O + mql7 <=> DMSO + Menaquinol  (cytosol)
   Genes: baci:B1NLA3E_19170

3. L-Homocysteine Hydrogen-Sulfide-Lyase (Deaminating; 2-Oxobutanoate-Forming), EC 4.4.1.2
   H2O + Homocysteine => NH3 + H+ + 2-Oxobutyrate + H2S  (cytosol)

Genes: capn:CBG49_08815, baci:B1NLA3E_19170